One subsystem of Rectum.out.p_ctg.gfa.seq.fa.len.circular.fa.047 (ParkinsonLab/ChickenGIT_modeling), a genome-scale metabolic model of an organism or community that the file does not name: 6 reactions and 8 genes.

1. Phosphoenolpyruvate:UDP-N-acetyl-D-glucosamine 1-carboxyvinyl-transferase, EC 2.5.1.7
   Phosphoenolpyruvate + UDP-N-acetylglucosamine → Phosphate + UDP-N-acetylglucosamine enolpyruvate  (cytosol)
   Genes: Rectum_out_p_ctg_gfa_seq_fa_len_circular_1332371_1333612
   KEGG R00660; MetaNetX MNXR105032

2. UDP-N-acetylmuramate:NADP+ oxidoreductase, EC 1.3.1.98, 1.1.1.158
   H+ + NADH + UDP-N-acetylglucosamine enolpyruvate → NAD + UDP-MurNAc  (cytosol)
   Genes: Rectum_out_p_ctg_gfa_seq_fa_len_circular_728123_727239
   MetaNetX MNXR108012

3. UDP-N-acetylmuramate:L-alanine ligase (ADP-forming), EC 6.3.2.8
   ATP + L-Alanine + UDP-MurNAc → Phosphate + H+ + ADP + UDP-N-acetylmuramoyl-L-alanine  (cytosol)
   Genes: Rectum_out_p_ctg_gfa_seq_fa_len_circular_512863_511568
   MetaNetX MNXR105039

4. UDP-N-acetylmuramate:NADP+ oxidoreductase, EC 1.3.1.98, 1.1.1.158
   H+ + NADPH + UDP-N-acetylglucosamine enolpyruvate → NADP + UDP-MurNAc  (cytosol)
   Genes: Rectum_out_p_ctg_gfa_seq_fa_len_circular_728123_727239
   MetaNetX MNXR105041

5. D-AlanineD-Alanine ligase (ADP-forming), EC 6.3.2.4
   ATP + 2 D-Alanine → Phosphate + H+ + ADP + Ala-Ala  (cytosol)
   Genes: Rectum_out_p_ctg_gfa_seq_fa_len_circular_617319_616243 or Rectum_out_p_ctg_gfa_seq_fa_len_circular_881213_880182
   KEGG R01150; MetaNetX MNXR95678

6. UDP-N-acetylmuramoyl-L-alanyl-D-glutamate:(L)-meso-2,6-diaminoheptanedioate gamma-ligase (ADP-forming), EC 6.3.2.13
   ATP + UDP-N-acetylmuramoyl-L-alanyl-D-glutamate + meso-2,6-Diaminopimelate → Phosphate + H+ + ADP + UDP-N-acetylmuramoyl-L-alanyl-D-gamma-glutamyl-meso-2-6-diaminopimelate  (cytosol)
   Genes: Rectum_out_p_ctg_gfa_seq_fa_len_circular_1147776_1146460 or Rectum_out_p_ctg_gfa_seq_fa_len_circular_1149229_1147865 or Rectum_out_p_ctg_gfa_seq_fa_len_circular_707079_705775
   KEGG R02788; MetaNetX MNXR107722

Genes: Rectum_out_p_ctg_gfa_seq_fa_len_circular_1332371_1333612, Rectum_out_p_ctg_gfa_seq_fa_len_circular_617319_616243, Rectum_out_p_ctg_gfa_seq_fa_len_circular_881213_880182, Rectum_out_p_ctg_gfa_seq_fa_len_circular_1147776_1146460, Rectum_out_p_ctg_gfa_seq_fa_len_circular_1149229_1147865, Rectum_out_p_ctg_gfa_seq_fa_len_circular_707079_705775, Rectum_out_p_ctg_gfa_seq_fa_len_circular_728123_727239, Rectum_out_p_ctg_gfa_seq_fa_len_circular_512863_511568

Subsystem: UDP-N-acetylmuramoyl-pentapeptide biosynthesis III (meso-diaminopimelate containing)